Result_P_putida_iJP962 (ankueken/SCC): Reactions with no subsystem (part 1 of 4)
Organism: an organism or community that the file does not name
973 reactions and 961 genes.

1. P1,P4-Bis(5'-nucleosyl)-tetraphosphate nucleotidebisphosphohydrolase
   H2O + P1,P4-Bis(5'-adenosyl) tetraphosphate ⇌ 2 ADP + 2 H+
   Genes: PP0399

2. (S)-Hydroxydecanoyl-CoA hydro-lyase
   (S)-Hydroxydecanoyl-CoA ⇌ H2O + trans-Dec-2-enoyl-CoA
   Genes: PP2136 or PP4066 or PP1412 or PP1845 or PP4030

3. (S)-3-Hydroxytetradecanoyl-CoA:NAD+ oxidoreductase
   (S)-3-Hydroxytetradecanoyl-CoA + NAD+ ⇌ 3-Oxotetradecanoyl-CoA + H+ + NADH
   Genes: PP2136 or PP2047 or PP0302 or PP2214

4. Lauroyl-CoA:acetyl-CoA C-acyltransferase
   Acetyl-CoA + Lauroyl-CoA ⇌ 3-Oxotetradecanoyl-CoA + CoA
   Genes: PP2137 or PP3280

5. (2S,3R)-3-Hydroxybutane-1,2,3-tricarboxylate pyruvate-lyase
   (2S,3R)-3-Hydroxybutane-1,2,3-tricarboxylate ⇌ Pyruvate + Succinate
   Genes: PP2334

6. (2-Aminoethyl)phosphonate:pyruvate aminotransferase
   Pyruvate + (2-Aminoethyl)phosphonate ⇌ Phosphonoacetaldehyde + L-Alanine
   Genes: PP2209

7. probable AGCS sodium/alanine/glycine symporter
   L-Alanine[e] + Sodium[e] ⇌ L-Alanine + Sodium
   Genes: PP0496 or PP1748

8. L-Alanine:3-oxopropanoate aminotransferase
   (S)-Methylmalonate semialdehyde + L-Alanine ⇌ Pyruvate + L-3-Amino-isobutanoate + H+
   Genes: PP0596

9. 4-Hydroxybenzoate + Pyruvate >=< Chorismate
   Pyruvate + 4-Hydroxybenzoate ⇌ Chorismate
   Genes: PP5317

10. Chorismate pyruvate-lyase (amino-accepting)
   Chorismate + L-Glutamine → L-Glutamate + Pyruvate + Anthranilate + H+
   Genes: PP0420 and PP0417

11. PYRt2r
   Pyruvate[e] + H+[e] ⇌ Pyruvate + H+

12. L-Alanine:2-oxoglutarate aminotransferase
   L-Alanine + 2-Oxoglutarate ⇌ L-Glutamate + Pyruvate
   Genes: PP1872

13. Pyruvate:carbon-dioxide ligase (ADP-forming)
   HCO3 + Pyruvate + ATP ⇌ Oxaloacetate + ADP + Orthophosphate + H+
   Genes: PP5437 and PP5348

14. L-Aspartate:2-oxoglutarate aminotransferase
   2-Oxoglutarate + L-Aspartate ⇌ Oxaloacetate + L-Glutamate

15. L-Valine:2-oxoglutarate aminotransferase
   L-Valine + 2-Oxoglutarate ⇌ L-Glutamate + 3-Methyl-2-oxobutanoate
   Genes: PP3511

16. 5-Amino-2-oxopentanoate:2-oxoglutarate aminotransferase
   L-Histidinol phosphate + 2-Oxoglutarate ⇌ L-Glutamate + 3-(Imidazol-4-yl)-2-oxopropyl phosphate
   Genes: PP0967

17. N-Succinyl-L-2,6-diaminoheptanedioate:2-ocoglytarateamino-transferase
   2-Oxoglutarate + N-Succinyl-LL-2,6-diaminoheptanedioate ⇌ L-Glutamate + N-Succinyl-2-L-amino-6-oxoheptanedioate
   Genes: PP1588

18. UNK3
   L-Glutamate + 2-keto-4-methylthiobutyrate ⇌ L-Methionine + 2-Oxoglutarate
   Genes: PP3590 or PP1972

19. 2,5-Dioxopentanoate:NADP+ 5-oxidoreductase
   H2O + 2,5-Dioxopentanoate + NADP+ ⇌ 2-Oxoglutarate + NADPH + 3 H+

20. Isocitrate:NADP+ oxidoreductase (decarboxylating)
   Isocitrate + NADP+ ⇌ CO2 + 2-Oxoglutarate + NADPH
   Genes: PP4012 and PP4011

21. L-2,4-diaminobutyrate:2-ketoglutarate 4-aminotransferase, PvdH
   L-2,4-Diaminobutanoate + 2-Oxoglutarate ⇌ L-Glutamate + L-Aspartate 4-semialdehyde
   Genes: PP4223 and PP2800

22. Tetrahydrofolate:L-glutamate gamma-ligase (ADP-forming)
   L-Glutamate + Tetrahydrofolate + ATP ⇌ ADP + Tetrahydrofolyl-[Glu](2) + Orthophosphate + 2 H+
   Genes: PP1997

23. GLUt2r
   H+[e] + L-Glutamate[e] ⇌ L-Glutamate + H+
   Genes: PP0137

24. glutamate dehydrogenase (NADP)
   L-Glutamate + H2O + NADP+ ⇌ NH4+ + 2-Oxoglutarate + NADPH + H+
   Genes: PP0675

25. AKGt2r
   H+[e] + 2-Oxoglutarate[e] ⇌ 2-Oxoglutarate + H+
   Genes: PP1400 or PP4461 or PP1378

26. 4-Aminobutanoate:2-oxoglutarate aminotransferase
   4-Aminobutanoate + 2-Oxoglutarate ⇌ L-Glutamate + Succinate semialdehyde
   Genes: PP0214

27. 3-Aminopropanoate:2-oxoglutarate aminotransferase
   2-Oxoglutarate + beta-Alanine ⇌ L-Glutamate + 3-Oxopropanoate
   Genes: PP0214

28. 3-Phosphoserine:2-oxoglutarate aminotransferase
   O-Phospho-L-serine + 2-Oxoglutarate ⇌ L-Glutamate + 3-Phosphonooxypyruvate
   Genes: PP1768

29. L-Phenylalanine:2-oxoglutarate aminotransferase
   L-Phenylalanine + 2-Oxoglutarate ⇌ Phenylpyruvate + L-Glutamate
   Genes: PP1972 or PP3590 or PP0967

30. L-Tyrosine:2-oxoglutarate aminotransferase
   L-Tyrosine + 2-Oxoglutarate ⇌ L-Glutamate + 3-(4-Hydroxyphenyl)pyruvate
   Genes: PP1972 or PP3590 or PP0967

31. L-Leucine:2-oxoglutarate aminotransferase
   2-Oxoglutarate + L-Leucine ⇌ L-Glutamate + 4-Methyl-2-oxopentanoate
   Genes: PP3511

32. L-Isoleucine:2-oxoglutarate aminotransferase
   2-Oxoglutarate + L-Isoleucine ⇌ L-Glutamate + (S)-3-Methyl-2-oxopentanoate
   Genes: PP3511

33. O-Phospho-4-hydroxy-L-threonine:2-oxoglutarate aminotransferase
   2-Oxoglutarate + O-Phospho-4-hydroxy-L-threonine ⇌ L-Glutamate + 2-Oxo-3-hydroxy-4-phosphobutanoate
   Genes: PP1768

34. N2-Acetyl-L-ornithine:L-glutamate N-acetyltransferase
   N2-Acetyl-L-ornithine + L-Glutamate ⇌ L-Ornithine + N-Acetyl-L-glutamate
   Genes: PP1346

35. arginine/ornithine antiporter
   L-Arginine[e] + L-Ornithine ⇌ L-Ornithine[e] + L-Arginine
   Genes: PP1002

36. N-(L-Argininosuccinate) arginie-lyase
   N-(L-Arginino)succinate ⇌ L-Arginine + Fumarate
   Genes: PP0184

37. Succinyl-CoA:L-arginine N2-succinyltransferase
   Succinyl-CoA + L-Arginine ⇌ N2-Succinyl-L-arginine + H+ + CoA
   Genes: (PP4479) or (PP4480)

38. N2-Succinyl-L-arginine +h+ >=< N2-Succinyl-L-ornithine + CO2 + 2 NH4
   N2-Succinyl-L-arginine + 2 H2O + 2 H+ → N2-Succinyl-L-ornithine + CO2 + 2 NH4+
   Genes: PP4477

39. Arginyl-tRNA synthetase
   tRNA(Arg) + L-Arginine + ATP → Pyrophosphate + L-Arginyl-tRNA(Arg) + AMP
   Genes: PP5089

40. Protein synthesis (PPU)
   289 L-Glutamyl-tRNA(Glu) + 57 L-Tryptophanyl-tRNA(Trp) + 488 L-Leucyl-tRNA(Leu) + 10606 H2O + 211 L-Isoleucyl-tRNA(Ile) + 251 L-Aspartyl-tRNA(Asp) + 101 L-Histidyl-tRNA(His) + 332 L-Valyl-tRNA(Val) + 14 N-formyl-L-Methionyl-tRNA (fMet) + 205 L-Phenylalanyl-tRNA(Phe) + 263 L-Arginyl-tRNA(Arg) + 251 L-Asparaginyl-tRNA(Asn) + 289 L-Glutaminyl-tRNA(Gln) + 617 L-Alanyl-tRNA(Ala) + 517 Glycyl-tRNA(Gly) + 139 L-Methionyl-tRNA (Met) + 271 L-Lysyl-tRNA (Lys) + 260 L-Threonyl-tRNA(Thr) + 244 L-Prolyl-tRNA(Pro) + 148 L-Tyrosyl-tRNA(Tyr) + 265 L-Seryl-tRNA(Ser) + 91 L-Cysteinyl-tRNA(Cys) + 10606 GTP → 263 tRNA(Arg) + 10606 GDP + 101 tRNA(His) + 139 tRNA(Met) + 332 tRNA(Val) + 271 tRNA(Lys) + 244 tRNA(Pro) + 617 tRNA(Ala) + 14 tRNA (fMet) + 265 tRNA(Ser) + 251 tRNA(Asn) + 211 tRNA(Ile) + 488 tRNA(Leu) + Protein (PPU) + 517 tRNA(Gly) + 10606 Orthophosphate + 148 tRNA(Tyr) + 14 Formate + 205 tRNA(Phe) + 260 tRNA(Thr) + 289 tRNA (Gln) + 15909 H+ + 91 tRNA(Cys) + 57 tRNA(Trp) + 289 tRNA (Glu) + 251 tRNA(Asp)

41. Formaldehyde:formaldehyde oxidoreductase
   H2O + 2 Formaldehyde ⇌ Methanol + Formate + H+

42. Formate:NAD+ oxidoreductase
   Formate + NAD+ → CO2 + NADH
   Genes: (PP0490 and PP0491) or (PP2186 and PP2185 and PP2184 and PP2183)

43. FDH2
   Ubiquinone-8 + Formate + 3 H+ → 2 H+[e] + Ubiquinol-8 + CO2
   Genes: PP0491 and PP0490 and PP2185

44. urea reversible transport via proton symport (2 H+)
   Urea[e] + 2 H+[e] ⇌ Urea + 2 H+
   Genes: PP4302

45. 4-Guanidinobutanoate amidinohydrolase
   H2O + 4-Guanidinobutanoate ⇌ Urea + 4-Aminobutanoate
   Genes: PP4523

46. Urea amidohydrolase
   Urea + H2O + 2 H+ → CO2 + 2 NH4+
   Genes: PP2844 and PP2843 and PP2845

47. ABUTt2
   4-Aminobutanoate[e] + H+[e] ⇌ 4-Aminobutanoate + H+
   Genes: PP2543 or PP2911 or PP4106 or PP0284 or PP4407

48. XANt2
   H+[e] + Xanthine[e] ⇌ H+ + Xanthine
   Genes: PP0745 or PP4643 or PP4290 or PP3992 or PP4653

49. XMP:pyrophosphate phosphoribosyltransferase
   Pyrophosphate + Xanthosine 5'-phosphate ⇌ 5-Phospho-alpha-D-ribose 1-diphosphate + Xanthine
   Genes: PP0747

50. IMP:pyrophosphate phosphoribosyltransferase
   Pyrophosphate + IMP ⇌ 5-Phospho-alpha-D-ribose 1-diphosphate + Hypoxanthine
   Genes: PP0747

51. N-(5-Phospho-D-ribosyl)anthranilate:pyrophosphatephosphoribosyl-transferase
   Pyrophosphate + N-(5-Phospho-D-ribosyl)anthranilate ⇌ 5-Phospho-alpha-D-ribose 1-diphosphate + Anthranilate
   Genes: PP0421

52. ATP:D-ribose-5-phosphate pyrophosphotransferase
   D-Ribose 5-phosphate + ATP ⇌ 5-Phospho-alpha-D-ribose 1-diphosphate + AMP + H+
   Genes: PP0722

53. Orotidine-5'-phosphate:pyrophosphate phosphoribosyltransferase
   Orotidine 5'-phosphate + Pyrophosphate ⇌ 5-Phospho-alpha-D-ribose 1-diphosphate + Orotate
   Genes: PP5291

54. 1-(5-Phospho-D-ribosyl)-ATP:pyrophosphate phosphoribosyl-transferase
   Pyrophosphate + Phosphoribosyl-ATP ⇌ 5-Phospho-alpha-D-ribose 1-diphosphate + ATP
   Genes: PP0965

55. 1-(5'-Phosphoribosyl)-5-amino-4-imidazolecarboxamide:pyrophosphatephosphoribosyltransferase
   Pyrophosphate + 1-(5'-Phosphoribosyl)-5-amino-4-imidazolecarboxamide ⇌ 5-Phospho-alpha-D-ribose 1-diphosphate + 5-Amino-4-imidazolecarboxyamide
   Genes: PP4266

56. AMP:pyrophosphate phosphoribosyltransferase
   Pyrophosphate + AMP ⇌ 5-Phospho-alpha-D-ribose 1-diphosphate + Adenine
   Genes: PP4266

57. GMP:pyrophosphate phosphoribosyltransferase
   Pyrophosphate + GMP ⇌ 5-Phospho-alpha-D-ribose 1-diphosphate + Guanine
   Genes: PP0747

58. UMP:pyrophosphate phosphoribosyltransferase
   Pyrophosphate + UMP ⇌ 5-Phospho-alpha-D-ribose 1-diphosphate + Uracil
   Genes: PP0746 or PP4997

59. URAt2r
   Uracil[e] + H+[e] ⇌ Uracil + H+
   Genes: PP0745 or PP4643 or PP4290 or PP3992 or PP4653

60. Nicotinate D-ribonucleotide:pyrophosphate phosphoribosyltransferase
   Nicotinate D-ribonucleotide + Pyrophosphate ⇌ 5-Phospho-alpha-D-ribose 1-diphosphate + H+ + Nicotinate
   Genes: PP4868

61. 5-Phosphoribosylamine:pyrophosphate phosphoribosyltransferase(glutamate-amidating) (R)
   5-Phospho-alpha-D-ribose 1-diphosphate + H2O + L-Glutamine → 5-Phosphoribosylamine + L-Glutamate + Pyrophosphate
   Genes: PP2000

62. L-Glutamate racemase
   L-Glutamate ⇌ D-Glutamate
   Genes: PP0736

63. UDP-N-acetylmuramoyl-L-alanine:D-glutamate ligase(ADP-forming)
   UDP-N-acetylmuramoyl-L-alanine + ATP + D-Glutamate → ADP + UDP-N-acetylmuramoyl-L-alanyl-D-glutamate + Orthophosphate + H+
   Genes: PP1335

64. UDP-N-acetylmuramoyl-L-alanyl-D-glutamate:meso-2,6-diaminoheptanedioate ligase (ADP-forming)
   meso-2,6-Diaminoheptanedioate + UDP-N-acetylmuramoyl-L-alanyl-D-glutamate + ATP → ADP + UDP-N-acetylmuramoyl-L-alanyl-D-gamma-glutamyl-meso-2,6-diaminopimelate + Orthophosphate + H+
   Genes: PP1332

65. UDP-N-acetylmuramoyl-L-alanyl-D-glutamyl-meso-2,6-diaminoheptanedioate:D-alanyl-D-alanine ligase(ADP-forming)
   UDP-N-acetylmuramoyl-L-alanyl-D-gamma-glutamyl-meso-2,6-diaminopimelate + ATP + D-Alanyl-D-alanine → UDP-N-acetylmuramoyl-L-alanyl-D-glutamyl-6-carboxy-L-lysyl-D-alanyl-D-alanine + ADP + Orthophosphate + H+
   Genes: PP1333

66. UDPMurAc(oyl-L-Ala-D-gamma-Glu-L-Lys-D-Ala-D-Ala):undecaprenyl-phosphate phospho-N-acetylmuramoyl-pentapeptide-transferase
   UDP-N-acetylmuramoyl-L-alanyl-D-glutamyl-6-carboxy-L-lysyl-D-alanyl-D-alanine + Undecaprenyl phosphate ⇌ Undecaprenyl-diphospho-N-acetylmuramoyl-L-alanyl-D-glutamyl-meso-2,6-diaminopimeloyl-D-alanyl-D-alanine + UMP
   Genes: PP1334

67. UDPMurAc(oyl-L-Ala-D-gamma-Glu-L-Lys-D-Ala-D-Ala):undecaprenyl-phosphate phospho-N-acetylmuramoyl-pentapeptide-transferase
   Undecaprenyl phosphate + UDP-N-acetylmuramoyl-L-alanyl-D-glutamyl-L-lysyl-D-alanyl-D-alanine ⇌ UMP + Undecaprenyl-diphospho-N-acetylmuramoyl-L-alanyl-D-glutamyl-L-lysyl-D-alanyl-D-alanine
   Genes: PP1334

68. UDPMurAc(oyl-L-Ala-D-gamma-Glu-L-Lys-D-Ala-D-Ala):undecaprenyl-phosphate phospho-N-acetylmuramoyl-pentapeptide-transferase
   Undecaprenyl phosphate + UDPMurAc(oyl-L-Ala-D-gamma-Glu-L-Lys-D-Ala-D-Ala) ⇌ MurAc(oyl-L-Ala-D-gamma-Glu-L-Lys-D-Ala-D-Ala)-diphospho-undecaprenol + UMP
   Genes: PP1334

69. ATP:nucleoside-phosphate phosphotransferase
   UMP + ATP ⇌ UDP + ADP
   Genes: PP1771 or PP1593

70. Uridine 5'-monophosphate phosphohydrolase
   H2O + UMP → Orthophosphate + Uridine
   Genes: (PP1414) or (PP1620) or (PP2531)

71. MurAc(oyl-L-Ala-D-gamma-Glu-L-Lys-D-Ala-D-Ala)-diphospho-undecaprenol + UDP-N-acetyl-D-glucosamine >=< Undecaprenyl-diphospho-N-acetylmuramoyl-(N-acetylglucosamine)-L-alanyl-gamma-D-glutamyl-L-lysyl-D-alanyl-D-alanine + UDP
   MurAc(oyl-L-Ala-D-gamma-Glu-L-Lys-D-Ala-D-Ala)-diphospho-undecaprenol + UDP-N-acetyl-D-glucosamine ⇌ UDP + Undecaprenyl-diphospho-N-acetylmuramoyl-(N-acetylglucosamine)-L-alanyl-gamma-D-glutamyl-L-lysyl-D-alanyl-D-alanine + H+
   Genes: PP1337

72. Undecaprenyl-diphospho-N-acetylmuramoyl-L-alanyl-D-glutamyl-L-lysyl-D-alanyl-D-alanine + UDP-N-acetyl-D-glucosamine >=< Undecaprenyl-diphospho-N-acetylmuramoyl-(N-acetylglucosamine)-L-alanyl-D-glutamyl-L-lysyl-D-alanyl-D-alanine + UDP
   UDP-N-acetyl-D-glucosamine + Undecaprenyl-diphospho-N-acetylmuramoyl-L-alanyl-D-glutamyl-L-lysyl-D-alanyl-D-alanine → UDP + Undecaprenyl-diphospho-N-acetylmuramoyl-(N-acetylglucosamine)-L-alanyl-D-glutamyl-L-lysyl-D-alanyl-D-alanine + H+
   Genes: PP1337

73. Undecaprenyl-diphospho-N-acetylmuramoyl-L-alanyl-D-glutamyl-meso-2,6-diaminopimeloyl-D-alanyl-D-alanine +UDP-N-acetyl-D-glucosamine >=< Undecaprenyl-diphospho-N-acetylmuramoyl-(N-acetylglucosamine)-L-alanyl-D-glutamyl-meso-2,6-diaminopimeloyl-D-alany
   Undecaprenyl-diphospho-N-acetylmuramoyl-L-alanyl-D-glutamyl-meso-2,6-diaminopimeloyl-D-alanyl-D-alanine + UDP-N-acetyl-D-glucosamine → UDP + Undecaprenyl-diphospho-N-acetylmuramoyl-(N-acetylglucosamine)-L-alanyl-D-glutamyl-meso-2,6-diaminopimeloyl-D-alanyl-D-alanine + H+
   Genes: PP1337

74. PPTGS
   Undecaprenyl-diphospho-N-acetylmuramoyl-(N-acetylglucosamine)-L-alanyl-D-glutamyl-meso-2,6-diaminopimeloyl-D-alanyl-D-alanine → Undecaprenyl diphosphate + Peptidoglycan subunit of Escherichia coli + H+

75. Undecaprenyl-diphosphate phosphohydrolase
   H2O + Undecaprenyl diphosphate ⇌ Orthophosphate + Undecaprenyl phosphate + H+
   Genes: PP2862

76. UDP-N-acetylglucosamine:undecaprenylphosphate N-acetylglucosamine -1-phosphate transfer
   Undecaprenyl phosphate + UDP-N-acetyl-D-glucosamine → UMP + N-Acetyl-D-glucosaminyldiphosphoundecaprenol
   Genes: PP1804

77. GDP=D-rhamnose:GlcNac-pyrophosphorylundecaprenol rhamnotransferase
   N-Acetyl-D-glucosaminyldiphosphoundecaprenol + GDP-6-deoxy-D-mannose → GDP + Rha-(alpha1,4)-N-acetylglucosamine pyrophosphorylundecaprenol + H+
   Genes: PP1802

78. GDP-D-rhamnose:Rha-(alpha1,4)-N-acetylglucosamine pyrophosphorylundecaprenol rhamnotransferase
   Rha-(alpha1,4)-N-acetylglucosamine pyrophosphorylundecaprenol + GDP-6-deoxy-D-mannose → GDP + Rha-(alpha1,2)-Rha-(alpha1,4)-N-acetylglucosamine pyrophosphorylundecaprenol + H+
   Genes: PP1780

79. GDP-D-rhamnose:Rha(alpha1,3)-Rha-(alpha1,4)-N-acetylglucosamine pyrophosphorylundecaprenol rhamnotransferase
   Rha-(alpha1,2)-Rha-(alpha1,4)-N-acetylglucosamine pyrophosphorylundecaprenol + GDP-6-deoxy-D-mannose → GDP + Rha(alpha1,3)-Rha-(alpha1,2)-Rha-(alpha1,4)-N-acetylglucosamine pyrophosphorylundecaprenol + H+
   Genes: PP1801

80. Pseudomonas Common O polysaccharide detachment
   H2O + Rha(alpha1,3)-Rha-(alpha1,2)-Rha-(alpha1,4)-N-acetylglucosamine pyrophosphorylundecaprenol → N-Acetyl-D-glucosaminyldiphosphoundecaprenol + Pseudomonas Common O Polysaccharide

81. Pseudomonas Common O polysaccharide transport by ABC system
   H2O + ATP + Pseudomonas Common O Polysaccharide → Pseudomonas Common O Polysaccharide[e] + ADP + Orthophosphate + H+
   Genes: PP1779 and PP1778

82. Pseudomonas putida common antigen assembly
   Pseudomonas Common O Polysaccharide[e] + Pseudomonas LPS core precursor 9 + KDO2-lipidA[e] → H2O[e] + Pseudomonas putida LPS - common antigen[e]
   Genes: PP4936

83. H2O transport via diffusion
   H2O[e] ⇌ H2O

84. Gluconolactonase
   1,5-Gluconolactone[e] + H2O[e] → D-Gluconic acid[e] + H+[e]

85. L-tyrosine reversible transport via proton symport
   H+[e] + L-Tyrosine[e] ⇌ L-Tyrosine + H+
   Genes: (PP0927) or (PP4495)

86. L-Tyrosine carboxy-lyase
   L-Tyrosine → Tyramine + CO2
   Genes: PP2552

87. Tyrosyl-tRNA synthetase
   L-Tyrosine + tRNA(Tyr) + ATP → Pyrophosphate + AMP + L-Tyrosyl-tRNA(Tyr)
   Genes: PP0436

88. 2-keto-4-methylthiobutyrate transamination
   2-keto-4-methylthiobutyrate + L-Tyrosine → L-Methionine + 3-(4-hydroxyphenyl)-2-oxopropanoate
   Genes: PP1972

89. Methionyl-tRNA synthetase
   L-Methionine + tRNA(Met) + ATP → Pyrophosphate + L-Methionyl-tRNA (Met) + AMP
   Genes: PP1097

90. ATP:L-methione S-adenosyltransferase (R)
   L-Methionine + H2O + ATP → Pyrophosphate + S-Adenosyl-L-methionine + Orthophosphate
   Genes: PP4967

91. S-Adenosyl-L-methionine:8-amino-7-oxononanoate aminotransferase
   S-Adenosyl-L-methionine + 8-Amino-7-oxononanoate ⇌ 7,8-Diaminononanoate + S-Adenosyl-4-methylthio-2-oxobutanoate
   Genes: PP4984

92. 7,8-Diaminononanoate:carbon-dioxide cyclo-ligase
   7,8-Diaminononanoate + CO2 + ATP ⇌ ADP + Dethiobiotin + Orthophosphate + 3 H+
   Genes: PP0366

93. dethiobiotin:sulfur sulfurtransferase
   2 S-Adenosyl-L-methionine + Sulfur + Dethiobiotin → 2 L-Methionine + 2 5'-Deoxyadenosine + Biotin
   Genes: PP0362

94. Methionyl-tRNA synthetase (fMet)
   L-Methionine + tRNA (fMet) + ATP → Pyrophosphate + L-Methionyl-tRNA (fMet) + AMP
   Genes: PP1097

95. 10-Formyltetrahydrofolate:L-methionyl-tRNA N-formyltransferase
   10-Formyltetrahydrofolate + L-Methionyl-tRNA (fMet) → Tetrahydrofolate + N-formyl-L-Methionyl-tRNA (fMet)
   Genes: PP0067

96. 10-Formyltetrahydrofolate:5'-phosphoribosylglycinamideformyltransferase
   10-Formyltetrahydrofolate + 5'-Phosphoribosylglycinamide ⇌ Tetrahydrofolate + H+ + 5'-Phosphoribosyl-N-formylglycinamide
   Genes: PP1664

97. glycine synthase
   Glycine + Tetrahydrofolate + NAD+ ⇌ CO2 + NH4+ + 5,10-Methylenetetrahydrofolate + NADH
   Genes: (PP0986 and PP0988 and PP4187) or (PP5192 and PP5194 and PP4187)

98. 5,10-Methylenetetrahydrofolate:glycine hydroxymethyltransferase
   H2O + Glycine + 5,10-Methylenetetrahydrofolate ⇌ L-Serine + Tetrahydrofolate
   Genes: (PP0671) or (PP0322)

99. SERt2r
   H+[e] + L-Serine[e] ⇌ L-Serine + H+
   Genes: PP3589

100. L-Serine + Acetyl-CoA >=< O-Acetyl-L-serine + CoA
   Acetyl-CoA + L-Serine → O-Acetyl-L-serine + CoA
   Genes: PP0228 or PP0840

101. O3-Acetyl-L-serine acetate-lyase (adding hydrogen sulfide)
   O-Acetyl-L-serine + Hydrogen sulfide → Acetate + L-Cysteine + H+
   Genes: (PP4571) or (PP1654)

102. ACt2r
   Acetate[e] + H+[e] ⇌ Acetate + H+

103. Acetate:CoA ligase (AMP-forming)
   Acetate + ATP + CoA → Pyrophosphate + Acetyl-CoA + AMP
   Genes: PP4702 or PP4487 or PP2213

104. Hexanoyl-CoA:acetyl-CoA C-acyltransferase
   Acetyl-CoA + Hexanoyl-CoA ⇌ 3-Oxooctanoyl-CoA + CoA
   Genes: PP2137 or PP3280

105. (S)-Hydroxyoctanoyl-CoA:NAD+ oxidoreductase
   (S)-Hydroxyoctanoyl-CoA + NAD+ ⇌ 3-Oxooctanoyl-CoA + H+ + NADH
   Genes: PP2136 or PP2047 or PP0302 or PP2214

106. Acetyl-CoA:acetyl-CoA C-acetyltransferase
   Butanoyl-CoA + Acetyl-CoA ⇌ 3-Oxohexanoyl-CoA + CoA
   Genes: PP2137 or PP3280

107. (S)-Hydroxyhexanoyl-CoA:NAD+ oxidoreductase
   (S)-Hydroxyhexanoyl-CoA + NAD+ ⇌ 3-Oxohexanoyl-CoA + H+ + NADH
   Genes: PP2136 or PP2047 or PP0302 or PP2214

108. Acetyl-CoA:orthophosphate acetyltransferase
   Acetyl-CoA + Orthophosphate ⇌ Acetyl phosphate + CoA
   Genes: PP0774

109. Myristoyl-CoA:acetylCoA C-myristoyltransferase
   Acetyl-CoA + Tetradecanoyl-CoA ⇌ 3-Oxopalmitoyl-CoA + CoA
   Genes: PP2137 or PP3280

110. (S)-3-Hydroxyhexadecanoyl-CoA:NAD+ oxidoreductase
   (S)-3-Hydroxyhexadecanoyl-CoA + NAD+ ⇌ 3-Oxopalmitoyl-CoA + H+ + NADH
   Genes: PP2136 or PP2047 or PP0302 or PP2214

111. Acetyl-CoA:carbon-dioxide ligase (ADP-forming)
   HCO3 + Acetyl-CoA + ATP ⇌ ADP + Orthophosphate + Malonyl-CoA + H+
   Genes: PP1996 and PP1607 and PP0558 and PP0559

112. MCOATA
   Malonyl-CoA + acyl carrier protein ⇌ Malonyl-[acyl-carrier protein] + CoA
   Genes: PP1913

113. Dodecanoyl-[acyl-carrier-protein]:malonyl-[acyl-carrier-protein]  C-acyltransferase
   Malonyl-[acyl-carrier protein] + Dodecanoyl-ACP (n-C12:0ACP) + H+ → 3-Oxotetradecanoyl-[acyl-carrier protein] + CO2 + acyl carrier protein
   Genes: PP1916 or PP4175

114. 3-hydroxybutyrate-CoA-acyl carrier protein transferase
   (R)-3-Hydroxybutanoyl-[acyl-carrier protein] + CoA ⇌ acyl carrier protein + (R)-3-Hydroxybutanoyl-CoA
   Genes: PP1408

115. (S)-3-Hydroxybutanoyl-CoA 3-epimerase
   (S)-3-Hydroxybutanoyl-CoA ⇌ (R)-3-Hydroxybutanoyl-CoA
   Genes: PP2136

116. ACOATA
   Acetyl-CoA + acyl carrier protein → Acetyl-ACP + CoA
   Genes: PP4175 or PP1916 or PP3303 or PP4379 or PP4545

117. Acyl-[acyl-carrier-protein]:malonyl-[acyl-carrier-protein] C-acyltransferase (decarboxylating)
   Acetyl-ACP + Malonyl-[acyl-carrier protein] + H+ → Acetoacetyl-ACP + CO2 + acyl carrier protein
   Genes: PP3787 or PP4379 or PP4545

118. (3R)-3-Hydroxybutanoyl-[acyl-carrier protein]:NADP+ oxidoreductase
   Acetoacetyl-ACP + NADPH + H+ → NADP+ + (R)-3-Hydroxybutanoyl-[acyl-carrier protein]
   Genes: PP1914 or PP0581 or PP2783

119. (3R)-3-Hydroxybutanoyl-[acyl-carrier-protein] hydro-lyase
   (R)-3-Hydroxybutanoyl-[acyl-carrier protein] → But-2-enoyl-[acyl-carrier protein] + H2O
   Genes: PP4147 or PP1602

120. Butyryl-[acyl-carrier protein]:malonyl-CoA C-acyltransferase(decarboxylating, oxoacyl- and enoyl-reducing and thioester-hydrolysing)
   But-2-enoyl-[acyl-carrier protein] + H+ + NADH → Butyryl-[acyl-carrier protein] + NAD+

121. Butyryl-[acyl-carrier protein]:malonyl-[acyl-carrier-protein]C-acyltransferase (decarboxylating)
   Butyryl-[acyl-carrier protein] + Malonyl-[acyl-carrier protein] + H+ → CO2 + 3-Oxohexanoyl-[acyl-carrier protein] + acyl carrier protein
   Genes: PP1916 or PP4175

122. (3R)-3-Hydroxyhexanoyl-[acyl-carrier-protein]:NADP+ oxidoreductase
   NADPH + 3-Oxohexanoyl-[acyl-carrier protein] + H+ → (R)-3-Hydroxyhexanoyl-[acp] + NADP+
   Genes: PP1914 or PP0581 or PP2783

123. (3R)-3-Hydroxyhexanoyl-[acyl-carrier-protein] hydro-lyase
   (R)-3-Hydroxyhexanoyl-[acp] → H2O + trans-Hex-2-enoyl-[acp]
   Genes: PP4147 or PP1602

124. Hexanoyl-[acyl-carrier protein]:oxoacyl- and enoyl-reducing and thioester-hydrolysing)
   trans-Hex-2-enoyl-[acp] + H+ + NADH → Hexanoyl-[acyl-carrier protein] + NAD+

125. Hexanoyl-[acyl-carrier protein]:malonyl-[acyl-carrier-protein] C-acyltransferase
   Hexanoyl-[acyl-carrier protein] + Malonyl-[acyl-carrier protein] + H+ → 3-Oxooctanoyl-[acyl-carrier protein] + CO2 + acyl carrier protein
   Genes: PP1916 or PP4175

126. (3R)-3-Hydroxyoctanoyl-[acyl-carrier-protein]:NADP+ oxidoreductase
   3-Oxooctanoyl-[acyl-carrier protein] + NADPH + H+ → NADP+ + (R)-3-Hydroxyoctanoyl-[acyl-carrier protein]
   Genes: PP1914 or PP0581 or PP2783

127. (3R)-3-Hydroxyoctanoyl-[acyl-carrier-protein] hydro-lyase
   (R)-3-Hydroxyoctanoyl-[acyl-carrier protein] → H2O + trans-Oct-2-enoyl-[acp]
   Genes: PP4147 or PP1602

128. Octanoyl-[acyl-carrier protein]:malonyl-CoA C-acyltransferase(decarboxylating, oxoacyl- and enoyl-reducing and thioester-hydrolysing)
   trans-Oct-2-enoyl-[acp] + H+ + NADH → Octanoyl-[acyl-carrier protein] + NAD+

129. Octanoyl-[acyl-carrier protein]:malonyl-[acyl-carrier-protein]   C-acyltransferase (decarboxylating)
   Malonyl-[acyl-carrier protein] + Octanoyl-[acyl-carrier protein] + H+ → 3-oxodecanoyl-ACP + CO2 + acyl carrier protein
   Genes: PP1916 or PP4175

130. (3R)-3-Hydroxydecanoyl-[acyl-carrier-protein]:NADP+ oxidoreductase
   3-oxodecanoyl-ACP + NADPH + H+ → NADP+ + (R)-3-Hydroxydecanoyl-[acyl-carrier protein]
   Genes: PP1914 or PP0581 or PP2783

131. (3R)-3-Hydroxydecanoyl-[acyl-carrier-protein] hydro-lyase
   (R)-3-Hydroxydecanoyl-[acyl-carrier protein] → H2O + trans-Dec-2-enoyl-[acyl-carrier protein]
   Genes: PP4147 or PP1602

132. Decanoyl-[acyl-carrier protein]:malonyl-CoA C-acyltransferase(decarboxylating, oxoacyl- and enoyl-reducing and thioester-hydrolysing)
   trans-Dec-2-enoyl-[acyl-carrier protein] + H+ + NADH → Decanoyl-[acyl-carrier protein] + NAD+

133. Decanoyl-[acyl-carrier protein]:malonyl-[acyl-carrier-protein] C-acyltransferase
   Malonyl-[acyl-carrier protein] + Decanoyl-[acyl-carrier protein] + H+ → 3-Oxododecanoyl-[acyl-carrier protein] + CO2 + acyl carrier protein
   Genes: PP1916 or PP4175

134. (3R)-3-Hydroxydodecanoyl-[acyl-carrier-protein]:NADP+ oxidoreductase
   3-Oxododecanoyl-[acyl-carrier protein] + NADPH + H+ → (R)-3-Hydroxydodecanoyl-[acyl-carrier protein] + NADP+
   Genes: PP1914 or PP0581 or PP2783

135. Phosphatidic acid synthase (PPU)
   32 cis-9-hexadecenoyl-acp + 6 (R)-3-Hydroxydodecanoyl-[acyl-carrier protein] + 50 sn-Glycerol 3-phosphate + 17 cis-11-octadecenoyl-acp + 29 Palmitoyl-ACP (n-C16:0ACP) + 9 Dodecanoyl-ACP (n-C12:0ACP) + 7 (R)-3-Hydroxydecanoyl-[acyl-carrier protein] → Phosphatidic acid (PPU) + 100 acyl carrier protein
   Genes: PP0058 or PP1520

136. CDP-Diacylglycerol synthetase (PPU)
   50 CTP + Phosphatidic acid (PPU) + 50 H+ → 50 Pyrophosphate + CDPdiacylglycerol (PPU)
   Genes: PP1596

137. Phosphatidylserine synthase (PPU)
   50 L-Serine + CDPdiacylglycerol (PPU) → phosphatidylserine (PPU) + 50 CMP + 50 H+
   Genes: PP4677

138. Phosphatidylserine decarboxylase (PPU)
   phosphatidylserine (PPU) + 50 H+ → Phosphatidylethanolamine (PPU) + 50 CO2
   Genes: PP4908

139. Biomass ppu recon
   5335 Pseudomonas putida LPS - common antigen[e] + 10 FAD + 44298 5-Methyltetrahydrofolate + 3 Succinyl-CoA + 28964 dCTP + 1354 Phosphatidylethanolamine (PPU) + 18114 dATP + 30009 Putrescine + 50 Acetyl-CoA + 140060 CTP + 151176 UTP + 18114 dTTP + 3000 UDPglucose + Heme + 1000 Protein (PPU) + 234568 Glycogen + 209 Cardiolipin (PPU) + 27600 Peptidoglycan subunit of Escherichia coli + 28964 dGTP + 86 Phosphatidylglycerol (PPU) + 400 NADPH + 130 NADP+ + 1000 AMP + 450 H+ + 190082 ATP + 6 CoA + 1904 NAD+ + 225653 GTP + 50 NADH → 801127 Pyrophosphate + 1000000 Biomass + 2000 Orthophosphate

140. GAM ppu-recon
   1038000 H2O + 10000 Biomass + 1038000 ATP → 10000 Biomass[e] + 1038000 ADP + 1038000 Orthophosphate + 1038000 H+

141. Cardiolipin Synthase (PPU)
   Phosphatidylglycerol (PPU) + CDPdiacylglycerol (PPU) → Cardiolipin (PPU) + 50 CMP + 50 H+
   Genes: PP3264 or PP5364

142. Phosphatidylglycerol synthase (PPU)
   50 sn-Glycerol 3-phosphate + CDPdiacylglycerol (PPU) → Phosphatidylglycerophosphate (PPU) + 50 CMP + 50 H+
   Genes: PP4097

143. Phosphatidylglycerol phosphate phosphatase (PPU)
   50 H2O + Phosphatidylglycerophosphate (PPU) → 50 Orthophosphate + Phosphatidylglycerol (PPU)
   Genes: PP0520

144. (3R)-3-Hydroxydodecanoyl-[acyl-carrier-protein] hydro-lyase
   (R)-3-Hydroxydodecanoyl-[acyl-carrier protein] → H2O + trans-Dodec-2-enoyl-[acyl-carrier protein]
   Genes: PP4147 or PP1602

145. Dodecanoyl-[acyl-carrier protein]: malonyl-CoA C-acyltransferase(decarboxylating, oxoacyl- and enoyl-reducing andthioester-hydrolysing)
   H+ + trans-Dodec-2-enoyl-[acyl-carrier protein] + NADH → Dodecanoyl-ACP (n-C12:0ACP) + NAD+

146. Pseudomonas lipid A reaction 2
   Pseudomonas aeruginosa Lipid A precursor + 2 Dodecanoyl-ACP (n-C12:0ACP) → Pseudomonas aeruginosa Lipid A + 2 acyl carrier protein
   Genes: PP1735

147. 3-deoxy-D-manno-octulosonic acid transferase
   CMP-3-deoxy-D-manno-octulosonate + Pseudomonas aeruginosa Lipid A → Pseudomonas aeruginosa KDO-lipidA + CMP + H+
   Genes: PP4928

148. 3-deoxy-D-manno-octulosonic acid transferase
   CMP-3-deoxy-D-manno-octulosonate + Pseudomonas aeruginosa KDO-lipidA → Pseudomonas aeruginosa KDO2-lipidA + CMP + H+
   Genes: PP4928

149. heptosyltransferase I
   Pseudomonas aeruginosa KDO2-lipidA + ADP-L-glycero-D-manno-heptose → ADP + Pseudomonas aeruginosa LPS core precursor 1 + KDO2-lipidA + H+
   Genes: PP0342

150. heptosyltransferase II
   Pseudomonas aeruginosa LPS core precursor 1 + KDO2-lipidA + ADP-L-glycero-D-manno-heptose → ADP + Pseudomonas aeruginosa LPS core precursor 2 + KDO2-lipidA + H+
   Genes: PP0341

151. Pseudomonas LPS carbamoyl transferase
   Pseudomonas aeruginosa LPS core precursor 2 + KDO2-lipidA + Carbamoyl phosphate → Pseudomonas LPS core precursor 3 + KDO2-lipidA + Orthophosphate
   Genes: PP4944

152. Pseudomonas LPS carbamoyl kinase
   Pseudomonas LPS core precursor 3 + KDO2-lipidA + 3 ATP → 3 ADP + Pseudomonas LPS core precursor 4 + KDO2-lipidA + 3 H+
   Genes: PP0344 or PP0345

153. Pseudomonas LPS galactose transferase
   UDP-D-galactose + Pseudomonas LPS core precursor 4 + KDO2-lipidA → UDP + H+ + Pseudomonas LPS core precursor 5 + KDO2-lipidA
   Genes: PP0343

154. Pseudomonas LPS glucose 1,4-transferase
   UDPglucose + Pseudomonas LPS core precursor 5 + KDO2-lipidA → UDP + Pseudomonas LPS core precursor 6 + KDO2-lipidA + H+
   Genes: PP4943

155. Pseudomonas LPS alanine transferase
   Pseudomonas LPS core precursor 6 + KDO2-lipidA + L-Alanyl-tRNA(Ala) → tRNA(Ala) + Pseudomonas LPS core precursor 7 + KDO2-lipidA

156. Alanyl-tRNA synthetase
   tRNA(Ala) + L-Alanine + ATP ⇌ Pyrophosphate + L-Alanyl-tRNA(Ala) + AMP
   Genes: PP4474

157. Pseudomonas LPS beta-D-glucose 1,3-transferase
   UDPglucose + Pseudomonas LPS core precursor 7 + KDO2-lipidA → UDP + H+ + Pseudomonas LPS core precursor 8 + KDO2-lipidA

158. Pseudomonas LPS glucose 1,6-transferase
   UDPglucose + Pseudomonas LPS core precursor 8 + KDO2-lipidA → UDP + H+ + Pseudomonas LPS core precursor 9 + KDO2-lipidA

159. Pseudomonas putida LPS export by ABC-system
   H2O + ATP + Pseudomonas LPS core precursor 9 + KDO2-lipidA → Pseudomonas LPS core precursor 9 + KDO2-lipidA[e] + ADP + Orthophosphate + H+

160. Pseudomonas UDP-3-O-(acyl)glucosamine acyltransferase
   (R)-3-Hydroxydodecanoyl-[acyl-carrier protein] + UDP-3-O-(3OH-C10:0)-D-glucosamine → acyl carrier protein + UDP-2-NH-(3OH-C12:0),3-O-(3OH-C10:0)glucosamine
   Genes: PP1601

161. UDP-sugar hydrolase
   H2O + UDP-2-NH-(3OH-C12:0),3-O-(3OH-C10:0)glucosamine → Pseudomonas aeruginosa Lipid X + UMP + 2 H+
   Genes: PP2902

162. pseudomonas Lipid A disaccaride synthase
   Pseudomonas aeruginosa Lipid X + UDP-2-NH-(3OH-C12:0),3-O-(3OH-C10:0)glucosamine → UDP + Pseudomonas Lipid A Disaccharide + H+
   Genes: PP1604

163. Pseudomonas Tetraacyldisaccharide 4'kinase
   Pseudomonas Lipid A Disaccharide + ATP → ADP + Pseudomonas aeruginosa Lipid A precursor + H+
   Genes: PP1900

164. trans-Dec-2-enoyl-[acyl-carrier protein] - trans-Dec-2-enoyl-[acyl-carrier protein] isomerase
   trans-Dec-2-enoyl-[acyl-carrier protein] → cis-3-Decenoyl-[acyl-carrier protein]
   Genes: PP4174

165. cis-3-Decenoyl-[acyl-carrier protein]:malonyl-[acyl-carrier-protein] C-acyltransferase
   Malonyl-[acyl-carrier protein] + cis-3-Decenoyl-[acyl-carrier protein] + H+ → cis-3-oxo-dodec-5-enoyl-ACP + CO2 + acyl carrier protein
   Genes: PP4175

166. (3R)-3-Hydroxy-cis-dodec-5-enoyl-[acyl-carrier-protein]:NADP+ oxidoreductase
   cis-3-oxo-dodec-5-enoyl-ACP + NADPH + H+ → R-3-hydroxy-(5Z)-dodecenoyl-ACP + NADP+
   Genes: PP1914 or PP0581 or PP2783

167. (3R)-3-Hydroxy-cis-dodec-5-enoyl-[acyl-carrier-protein] hydro-lyase
   R-3-hydroxy-(5Z)-dodecenoyl-ACP → trans,cis-Dodec-2,5-dienoyl-acp + H2O
   Genes: PP4147 or PP1602

168. trans,cis-Dodec-2,5-dienoyl-acp 2-reductase
   trans,cis-Dodec-2,5-dienoyl-acp + H+ + NADH → cis-5-dodecenoyl-acp + NAD+

169. cis-5-dodecenoyl-[acyl-carrier protein]:malonyl-[acyl-carrier-protein] C-acyltransferase
   Malonyl-[acyl-carrier protein] + cis-5-dodecenoyl-acp + H+ → cis-3-oxo-tetradec-7-enoyl-ACP + CO2 + acyl carrier protein
   Genes: PP4175

170. (3R)-3-Hydroxy-cis-tetradec-7-enoyl-[acyl-carrier-protein]:NADP+ oxidoreductase
   cis-3-oxo-tetradec-7-enoyl-ACP + NADPH + H+ → R-3-hydroxy-(7Z)-tetradecenoyl-ACP + NADP+
   Genes: PP1914 or PP0581 or PP2783

171. (3R)-3-Hydroxy-cis-tetradec-7-enoyl-[acyl-carrier-protein] hydro-lyase
   R-3-hydroxy-(7Z)-tetradecenoyl-ACP → H2O + trans,cis-tetradec-2,7-dienoyl-acp
   Genes: PP4147 or PP1602

172. trans,cis-tetradec-2,7-dienoyl-acp 2-reductase
   trans,cis-tetradec-2,7-dienoyl-acp + H+ + NADH → cis-7-tetradecenoyl-acp + NAD+

173. cis-7-tetradecenoyl-[acyl-carrier protein]:malonyl-[acyl-carrier-protein] C-acyltransferase
   cis-7-tetradecenoyl-acp + Malonyl-[acyl-carrier protein] → CO2 + acyl carrier protein + H+ + cis-3-oxo-hexadec-9-enoyl-ACP
   Genes: PP4175

174. (3R)-3-Hydroxy-cis-hexadec-9-enoyl-[acyl-carrier-protein]:NADP+ oxidoreductase
   NADPH + H+ + cis-3-oxo-hexadec-9-enoyl-ACP → R-3-hydroxy-(9Z)-hexadecenoyl-ACP + NADP+
   Genes: PP1914 or PP0581 or PP2783

175. (3R)-3-Hydroxy-cis-hexadec-9-enoyl-[acyl-carrier-protein] hydro-lyase
   R-3-hydroxy-(9Z)-hexadecenoyl-ACP → trans,cis-hexadec-2,9-dienoyl-acp + H2O
   Genes: PP4147 or PP1602

176. trans,cis-hexadec-2,9-dienoyl-acp 2-reductase
   trans,cis-hexadec-2,9-dienoyl-acp + H+ + NADH → cis-9-hexadecenoyl-acp + NAD+

177. cis-9-hexadecenoyl-[acyl-carrier protein]:malonyl-[acyl-carrier-protein] C-acyltransferase
   cis-9-hexadecenoyl-acp + Malonyl-[acyl-carrier protein] + H+ → CO2 + acyl carrier protein + cis-3-oxo-oxadec-11-enoyl-ACP
   Genes: PP4175

178. (3R)-3-Hydroxy-cis-octadec-11-enoyl-[acyl-carrier-protein]:NADP+ oxidoreductase
   NADPH + H+ + cis-3-oxo-oxadec-11-enoyl-ACP → R-3-hydroxy-(11Z)-octadecenoyl-ACP + NADP+
   Genes: PP1914 or PP0581 or PP2783

179. (3R)-3-Hydroxy-cis-octadec-11-enoyl-[acyl-carrier-protein] hydro-lyase
   R-3-hydroxy-(11Z)-octadecenoyl-ACP → H2O + trans,cis-octadec-2,11-dienoyl-acp
   Genes: PP4147 or PP1602

180. trans,cis-octadec-2,11-dienoyl-acp 2-reductase
   trans,cis-octadec-2,11-dienoyl-acp + H+ + NADH → cis-11-octadecenoyl-acp + NAD+

181. acyl-[acyl-carrier-protein]-UDP-N-acetylglucosamine O-acyltransferase
   UDP-N-acetyl-D-glucosamine + (R)-3-Hydroxydecanoyl-[acyl-carrier protein] → UDP-3-O-(3OH-C10:0)-N-acetylglucosamine + acyl carrier protein
   Genes: PP1603

182. UDP-3-0-acyl N-acetylglucosamine deacetylase
   H2O + UDP-3-O-(3OH-C10:0)-N-acetylglucosamine → Acetate + UDP-3-O-(3OH-C10:0)-D-glucosamine + H+
   Genes: PP1343

183. alginate o-acetyltransferase
   Epimerized Alginate Dimer + Acetyl-ACP → Acetylated Alginate + acyl carrier protein
   Genes: PP1280 or PP1279 or PP1278

184. Alginate production outer membrane protein
   Acetylated Alginate → Acetylated Alginate[e]
   Genes: PP1284

185. (3R)-3-Hydroxytetradecanoyl-[acyl-carrier-protein]:NADP+ oxidoreductase
   3-Oxotetradecanoyl-[acyl-carrier protein] + NADPH + H+ → R-3-hydroxy-myristoyl-ACP + NADP+
   Genes: PP1914 or PP0581 or PP2783

186. (3R)-3-Hydroxymyristoyl-[acyl-carrier-protein] hydro-lyase
   R-3-hydroxy-myristoyl-ACP → H2O + Tetradecenoyl-ACP (n-C14:1ACP)
   Genes: PP4147 or PP1602

187. Myristoyl-[acyl-carrier protein] synthase
   Tetradecenoyl-ACP (n-C14:1ACP) + H+ + NADH → Myristoyl-ACP (n-C14:0ACP) + NAD+

188. Tetradecanoyl-[acyl-carrier-protein]:malonyl-[acyl-carrier-protein]  C-acyltransferase
   Malonyl-[acyl-carrier protein] + H+ + Myristoyl-ACP (n-C14:0ACP) → 3-Oxohexadecanoyl-[acyl-carrier protein] + CO2 + acyl carrier protein
   Genes: PP1916 or PP4175

189. (3R)-3-Hydroxyhexadecanoyl-[acyl-carrier-protein]:NADP+ oxidoreductase
   3-Oxohexadecanoyl-[acyl-carrier protein] + NADPH + H+ → R-3-hydroxy-hexadecanoyl-ACP + NADP+
   Genes: PP1914 or PP0581 or PP2783

190. (3R)-3-Hydroxyhexadecanoyl-[acyl-carrier-protein] hydro-lyase
   R-3-hydroxy-hexadecanoyl-ACP → H2O + Hexadecenoyl-ACP (n-C16:1ACP)
   Genes: PP4147 or PP1602

191. Palmitoyl-[acyl-carrier protein] synthase
   Hexadecenoyl-ACP (n-C16:1ACP) + H+ + NADH ⇌ Palmitoyl-ACP (n-C16:0ACP) + NAD+

192. Hexadecanoyl-[acyl-carrier-protein]:malonyl-[acyl-carrier-protein]  C-acyltransferase
   Malonyl-[acyl-carrier protein] + Palmitoyl-ACP (n-C16:0ACP) + H+ → CO2 + acyl carrier protein + 3-Oxooctadecanoyl-[acyl-carrier protein]
   Genes: PP1916 or PP4175

193. (3R)-3-Hydroxyhexadecanoyl-[acyl-carrier-protein]:NADP+ oxidoreductase
   NADPH + H+ + 3-Oxooctadecanoyl-[acyl-carrier protein] → NADP+ + R-3-hydroxy-octadecanoyl-ACP
   Genes: PP1914 or PP0581 or PP2783

194. (3R)-3-Hydroxyoctadecanoyl-[acyl-carrier-protein] hydro-lyase
   R-3-hydroxy-octadecanoyl-ACP → H2O + Octadecenoyl-ACP (n-C18:1ACP)
   Genes: PP2795 or PP3553

195. Octadecanoyl-[acyl-carrier protein] synthase
   H+ + Octadecenoyl-ACP (n-C18:1ACP) + NADH → Octadecanoyl-ACP + NAD+
   Genes: PP2795 or PP3553

196. (3R)-3-Hydroxyoctadecanoyl-[acyl-carrier-protein] hydro-lyase
   R-3-hydroxy-octadecanoyl-ACP → H2O + trans-Octadec-2-enoyl-[acyl-carrier-protein]
   Genes: PP4147 or PP1602

197. Octadecanoyl-[acyl-carrier protein]:malonyl-CoA  C-acyltransferase
   trans-Octadec-2-enoyl-[acyl-carrier-protein] + H+ + NADH → Octadecanoyl-ACP + NAD+

198. S-2-hydroxymyristoyl-ACP synthase
   Oxygen + 2 Myristoyl-ACP (n-C14:0ACP) → 2 S-2-hydroxymyristoyl-[acyl-carrier protein]
   Genes: PP4570 or PP2423

199. Propanoyl-CoA:acetyl-CoA C-acyltransferase
   Propanoyl-CoA + Acetyl-CoA ⇌ CoA + 2-Methylacetoacetyl-CoA
   Genes: PP2137 or PP3280

200. (2S,3S)-3-Hydroxy-2-methylbutanoyl-CoA:NAD+ oxidoreductase
   (2S,3S)-3-Hydroxy-2-methylbutanoyl-CoA + NAD+ ⇌ H+ + 2-Methylacetoacetyl-CoA + NADH
   Genes: PP2136 or PP2047 or PP0302 or PP2214

201. Homoserine O-acetyltransferase
   Acetyl-CoA + L-Homoserine ⇌ O-Acetyl-L-homoserine + CoA
   Genes: PP5097

202. O-Acetyl-L-homoserine succinate-lyase (adding cysteine)
   L-Cysteine + O-Acetyl-L-homoserine → Acetate + L-Cystathionine + H+
   Genes: PP0659

203. O-Acetyl-L-homoserine acetate-lyase (adding methanethiol)
   Hydrogen sulfide + O-Acetyl-L-homoserine → Acetate + L-Homocysteine + H+
   Genes: (PP0659) or (PP2528)

204. S-Adenosyl-L-homocysteine hydrolase
   H2O + S-Adenosyl-L-homocysteine ⇌ Adenosine + L-Homocysteine

205. 5-Methyltetrahydropteroyltri-L-glutamate:L-homocysteineS-methyltransferase
   L-Homocysteine + 5-Methyltetrahydropteroyltri-L-glutamate → L-Methionine + Tetrahydropteroyltri-L-glutamate
   Genes: PP2698 or PP4637

206. 5-Methyltetrahydrofolate:L-homocysteine S-methyltransferase
   5-Methyltetrahydrofolate + L-Homocysteine → L-Methionine + Tetrahydrofolate
   Genes: PP2375